AGORA2 Leptotrichia hofstadii F0254, a genome-scale metabolic model of Leptotrichia hofstadii F0254: subsystems with one or two reactions
Reactions are grouped by the subsystem they have in other AGORA2 strains.

Fatty acid oxidation
- acyl carrier protein + Acetyl-CoA <=> Acetyl-ACP + CoA in the cytoplasm. Acetyl Coenzyme A Acp Transacylase (EC 2.3.1.38), encoded by unknown gene and GCWU000323_RS00280.
- acyl carrier protein + Malonyl-CoA <=> CoA + Malonyl-[acyl-carrier protein] in the cytoplasm. Malonyl Coenzyme A-Acp Transacylase (EC 2.3.1.85), encoded by GCWU000323_RS00290.

Glutathione metabolism
- L-cysteinylglycine + H2O => L-cysteine + Glycine in the cytoplasm. Alanyl Aminopeptidase (Cys-Gly) (EC 3.4.11.1, 3.4.11.2, 3.4.11.23, 3.4.13.-, 3.4.13.18), encoded by GCWU000323_RS09450 or GCWU000323_RS04805.
- L-cysteinylglycine + L-glutamate => Reduced glutathione + H2O in the cytoplasm. Gamma-glutamyltransferase (EC 2.3.2.2), no gene assigned.

Ascorbate and aldarate metabolism
- L-ascorbate-6-phosphate + H2O => 3-keto-L-gulonate-6-phosphate + H+ in the cytoplasm. L-ascorbate 6-phosphate lactonase (EC 3.1.1.-), encoded by GCWU000323_RS09390.

Respiration
- ADP [cytoplasm] + 4 H+ [periplasm] + phosphate [cytoplasm] => ATP [cytoplasm] + H2O [cytoplasm] + 3 H+ [cytoplasm]. ATP synthase (four protons for one ATP), periplasmatic, no gene assigned.

Biotin metabolism
- Holocarboxylase (biotin covalent bound to Lys residue of apoC) + ATP + Bicarbonate => ADP + Carboxybiotin-carboxyl-carrier protein + H+ + phosphate in the cytoplasm. biotin-carboxyl-carrier-protein:carbon-dioxide ligase (ADP-forming), encoded by GCWU000323_RS10680 and unknown genes.

Heme synthesis
- Coproporphyrinogen III + 2 H+ + O2 => 2 CO2 + 2 H2O + Protoporphyrinogen IX in the cytoplasm. Coproporphyrinogen Oxidase (O2 Required) (EC 1.3.3.3), encoded by GCWU000323_RS09750.
- Hydroxymethylbilane => H2O + Uroporphyrinogen III in the cytoplasm. Uroporphyrinogen-Iii Synthase (EC 4.2.1.75), encoded by GCWU000323_RS08535.

Nucleotide sugar metabolism
- dTTP + D-Glucose 1-phosphate + H+ => dTDP-glucose(2-) + Diphosphate in the cytoplasm. Glucose-1-Phosphate Thymidylyltransferase (EC 2.7.7.24), encoded by GCWU000323_RS09000.
- dTDP-glucose(2-) => dTDP-4-dehydro-6-deoxy-alpha-D-glucose(2-) + H2O in the cytoplasm. DTDPglucose 4, 6-Dehydratase (EC 4.2.1.46), encoded by GCWU000323_RS07300.

tRNA Charging
- L-Glutamyl-tRNA(Glu) + H+ + NADPH => L-Glutamate 1-semialdehyde + NADP+ + tRNA (Glu) in the cytoplasm. glutamyl-tRNA reductase (EC 1.2.1.70), encoded by GCWU000323_RS08525.
- ATP + L-glutamate + tRNA (Glu) => AMP + L-Glutamyl-tRNA(Glu) + Diphosphate in the cytoplasm. Glutamyl-tRNA synthetase (EC 6.1.1.17), encoded by GCWU000323_RS03850.

Miscellaneous
- CO2 + H2O <=> H+ + Bicarbonate in the cytoplasm. Carboxylic Acid Dissociation (EC 4.2.1.1), no gene assigned.

Unassigned
- H+ + Oxaloacetate => CO2 + Pyruvate in the cytoplasm. Oxaloacetate Decarboxylase (EC 1.1.1.38, 1.1.1.40, 4.1.1.-, 4.1.1.3), encoded by GCWU000323_RS08780 or GCWU000323_RS08800.

Oxidative phosphorylation
- H2O + Diphosphate => H+ + 2 phosphate in the cytoplasm. Inorganic Diphosphatase (EC 3.6.1.1), encoded by GCWU000323_RS06335 or GCWU000323_RS01880.

Plant polysaccharide degradation
- H2O + Raffinose => D-Fructose + Melibiose in the cytoplasm. raffinose hydrolyzing enzyme (EC 3.2.1.26), encoded by GCWU000323_RS00570 or GCWU000323_RS11410.

Pentose and glucuronate interconversions
- L-Ribulose 5-phosphate <=> D-xylulose 5-phosphate(2-) in the cytoplasm. L-ribulose-phosphate 4-epimerase (EC 5.1.3.4), encoded by GCWU000323_RS07820 or GCWU000323_RS09420.

Lipoate metabolism
- ATP + Lipoate <=> lipoyl-AMP(1-) + Diphosphate in the cytoplasm. RE1944 (EC 2.3.1.65), encoded by GCWU000323_RS05975.

ROS detoxification
- Hydrogen peroxide + Reduced thioredoxin => 2 H2O + Oxidized thioredoxin in the cytoplasm. hydrogen peroxide reductase (thioredoxin) (EC 1.11.1.7), encoded by GCWU000323_RS11430 or GCWU000323_RS03795 or GCWU000323_RS10220 or GCWU000323_RS10015.

Thiamine metabolism
- ATP + L-cysteine + 1-deoxy-D-xylulose 5-phosphate + L-tyrosine => 4-Hydroxy-benzyl alcohol + 4-Methyl-5-(2-phosphoethyl)-thiazole + L-alanine + AMP + CO2 + H2O + H+ + Diphosphate in the cytoplasm. thiazole phosphate synthesis, encoded by unknown genes and GCWU000323_RS07760 and unknown genes.
- ATP + Thiamin => AMP + H+ + Thiamine diphosphate in the cytoplasm. Thiamin Pyrophosphokinase (Ec 2.7.6.2), encoded by GCWU000323_RS08540.

Others
- H2O + Peptide-L-methionine + Oxidized thioredoxin <=> Peptide-L-methionine (R)-S-oxide + Reduced thioredoxin in the cytoplasm. Peptide-methionine thioredoxin-disulfide S-oxidoreductase, encoded by GCWU000323_RS09385 or GCWU000323_RS09840.